# Riboflavin metabolism - Bacillus subtilis subsp. subtilis AG1839
KEGG pathway bsut00740
Organism: Bacillus subtilis subsp. subtilis AG1839 (Prokaryotes > Bacteria > Bacilli > Bacillus)
Genes are placed on KEGG's reference pathway by orthology. The organism may not use every step.
Class: Metabolism > Metabolism of cofactors and vitamins

## Riboflavin biosynthesis, plants and bacteria, GTP => riboflavin/FMN/FAD (module M00125, complete in this genome)
1. GTP => 2,5-Diamino-6-(5-phospho-D-ribosylamino)pyrimidin-4(3H)-one. GTP + 4 H2O <=> Formate + 2,5-Diamino-6-(5-phospho-D-ribosylamino)pyrimidin-4(3H)-one + 2 Orthophosphate (R00425, EC 3.5.4.25). Catalysed by 3,4-dihydroxy 2-butanone 4-phosphate synthase / GTP cyclohydrolase II: ribAB (BSUB_02495).
2. 2,5-Diamino-6-(5-phospho-D-ribosylamino)pyrimidin-4(3H)-one => 5-Amino-6-(5'-phosphoribosylamino)uracil. 2,5-Diamino-6-(5-phospho-D-ribosylamino)pyrimidin-4(3H)-one + H2O <=> 5-Amino-6-(5'-phosphoribosylamino)uracil + Ammonia (R03459, EC 3.5.4.26). Catalysed by diaminohydroxyphosphoribosylaminopyrimidine deaminase / 5-amino-6-(5-phosphoribosylamino)uracil reductase: ribD (BSUB_02497).
3. 5-Amino-6-(5'-phosphoribosylamino)uracil => 5-Amino-6-(5'-phospho-D-ribitylamino)uracil. 5-Amino-6-(5'-phospho-D-ribitylamino)uracil + NADP+ <=> 5-Amino-6-(5'-phosphoribosylamino)uracil + NADPH + H+ (R03458, EC 1.1.1.193). Catalysed by diaminohydroxyphosphoribosylaminopyrimidine deaminase / 5-amino-6-(5-phosphoribosylamino)uracil reductase: ribD.
4. 5-Amino-6-(5'-phospho-D-ribitylamino)uracil => 5-Amino-6-(1-D-ribitylamino)uracil. 5-Amino-6-(5'-phospho-D-ribitylamino)uracil + H2O <=> 5-Amino-6-(1-D-ribitylamino)uracil + Orthophosphate (R07280, EC 3.1.3.104). Catalysed by 5-amino-6-(5-phospho-D-ribitylamino)uracil phosphatase: ycsE (BSUB_00457), yitU (BSUB_01212), ywtE (BSUB_03818).
5. New starting compound: D-Ribulose 5-phosphate => L-3,4-Dihydroxybutan-2-one 4-phosphate. D-Ribulose 5-phosphate <=> L-3,4-Dihydroxybutan-2-one 4-phosphate + Formate (R07281, EC 4.1.99.12). Catalysed by 3,4-dihydroxy 2-butanone 4-phosphate synthase / GTP cyclohydrolase II: ribAB.
6. 5-Amino-6-(1-D-ribitylamino)uracil + L-3,4-Dihydroxybutan-2-one 4-phosphate => 6,7-Dimethyl-8-(D-ribityl)lumazine. 5-Amino-6-(1-D-ribitylamino)uracil + L-3,4-Dihydroxybutan-2-one 4-phosphate <=> 6,7-Dimethyl-8-(D-ribityl)lumazine + 2 H2O + Orthophosphate (R04457, EC 2.5.1.78). Catalysed by 6,7-dimethyl-8-ribityllumazine synthase: ribH (BSUB_02494).
7. 6,7-Dimethyl-8-(D-ribityl)lumazine => Riboflavin. 2 6,7-Dimethyl-8-(D-ribityl)lumazine <=> Riboflavin + 5-Amino-6-(1-D-ribitylamino)uracil (R00066, EC 2.5.1.9). Catalysed by riboflavin synthase: ribE (BSUB_02496).
8. Riboflavin => FMN. ATP + Riboflavin <=> ADP + FMN (R00549, EC 2.7.1.26). Catalysed by riboflavin kinase: rbfK (BSUB_03120); riboflavin kinase / FMN adenylyltransferase: ribC (BSUB_01799).
9. FMN => FAD. ATP + FMN <=> Diphosphate + FAD (R00161, EC 2.7.7.2). Catalysed by riboflavin kinase / FMN adenylyltransferase: ribC.

## Further reactions
- FMN => Reduced FMN. Reduced FMN + NAD+ <=> FMN + NADH + H+ (R05705, EC 1.5.1.39). Catalysed by FMN reductase [NAD(P)H]: ycnD (BSUB_00437).
- Dimethylallyl phosphate + Reduced FMN => Prenylated FMNH2. Dimethylallyl phosphate + Reduced FMN <=> Prenylated FMNH2 + Orthophosphate (R11225, EC 2.5.1.129). Catalysed by flavin prenyltransferase: ubiX (BSUB_00412).
- FMN => Reduced FMN. Reduced FMN + NADP+ <=> FMN + NADPH + H+ (R05706, EC 1.5.1.38, 1.5.1.39). Catalysed by FMN reductase (NADPH): nfrA (BSUB_04047); FMN reductase [NAD(P)H]: ycnD.
- Dimethylallyl diphosphate => Dimethylallyl phosphate. Dimethylallyl diphosphate + H2O <=> Dimethylallyl phosphate + Orthophosphate (R12896, EC 3.6.1.-). Catalysed by ADP-ribose diphosphatase: nudF (BSUB_02533).
- Prenol => Dimethylallyl phosphate. Prenol + ATP <=> Dimethylallyl phosphate + ADP (R12897, EC 2.7.1.-). Catalysed by hydroxyethylthiazole kinase: thiM (BSUB_04068).

## Modules complete in this genome
- Riboflavin biosynthesis, plants and bacteria, GTP => riboflavin/FMN/FAD (M00125)
